One subsystem of Gut microbiome atlas model msp_1432, a genome-scale metabolic model of Citrobacter koseri (metagenomic species pangenome msp_1432): 34 reactions.
The model file names no subsystems; reactions are grouped by the subsystem or pathway that their identifiers have in BiGG, VMH, KEGG or MetaCyc, so a group may be only a fragment of its pathway.

- H2O + ATP → ADP + Phosphate + H+ in the cytosol. ATP phosphohydrolase (protein-secreting) (EC 3.6.1.3, 3.6.1.5, 3.6.1.8, 3.6.1.15, 3.6.3.1, 3.6.3.2, 3.6.3.3, 3.6.3.4, 3.6.3.5, 3.6.3.6, 3.6.3.7, 3.6.3.8, 3.6.3.9, 3.6.3.10, 3.6.3.11, 3.6.3.12, 3.6.3.14, 3.6.3.15, 3.6.3.16, 3.6.3.17, 3.6.3.18, 3.6.3.19, 3.6.3.20, 3.6.3.21, 3.6.3.22, 3.6.3.23, 3.6.3.24, 3.6.3.25, 3.6.3.26, 3.6.3.27, 3.6.3.28, 3.6.3.29, 3.6.3.30, 3.6.3.31, 3.6.3.32, 3.6.3.33, 3.6.3.34, 3.6.3.35, 3.6.3.36, 3.6.3.37, 3.6.3.38, 3.6.3.39, 3.6.3.40, 3.6.3.41, 3.6.3.42, 3.6.3.43, 3.6.3.44, 3.6.3.46, 3.6.3.47, 3.6.3.48, 3.6.3.49, 3.6.3.50, 3.6.3.51, 3.6.3.52, 3.6.3.53, 3.6.4.1, 3.6.4.2, 3.6.4.3, 3.6.4.4, 3.6.4.5, 3.6.4.6, 3.6.4.7, 3.6.4.8, 3.6.4.9, 3.6.4.10, 3.6.4.11, 3.6.1.-), no gene assigned.
- ATP + AMP ⇌ 2 ADP in the cytosol. ATP:AMP phosphotransferase (EC 2.7.4.3), no gene assigned.
- H2O + AMP → Phosphate + H+ + Adenosine in the cytosol. Adenosine 5'-monophosphate phosphohydrolase (EC 3.1.3.5, 3.1.3.5), no gene assigned.
- Phosphate + H+ + Adenosine ⇌ Adenine + Ribose 1-phosphate in the cytosol. Adenosine:orthophosphate ribosyltransferase (EC 2.4.2.1), no gene assigned.
- PRPP + Adenine → PPi + AMP in the cytosol. AMP:pyrophosphate phosphoribosyltransferase (EC 2.4.2.7, 2.4.2.8), no gene assigned.
- Phosphate + H+ + Deoxyadenosine ⇌ Adenine + deoxyribose-1-phosphate in the cytosol. Deoxyadenosine:orthophosphate ribosyltransferase (EC 2.4.2.1, 2.4.2.4), no gene assigned.
- Phosphate + H+ + Deoxyguanosine ⇌ Guanine + deoxyribose-1-phosphate in the cytosol. Deoxyguanosine:orthophosphate ribosyltransferase (EC 2.4.2.1, 2.4.2.4), no gene assigned.
- H2O + H+ + Guanine → NH3 + XAN in the cytosol. Guanine aminohydrolase (EC 3.5.4.3), no gene assigned.
- Phosphate + H+ + Xanthosine ⇌ XAN + Ribose 1-phosphate in the cytosol. Xanthosine:orthophosphate ribosyltransferase (EC 2.4.2.1), no gene assigned.
- Phosphate + H+ + Inosine ⇌ HYXN + Ribose 1-phosphate in the cytosol. inosine:orthophosphate ribosyltransferase (EC 2.4.2.1, 2.4.2.15), no gene assigned.
- PRPP + HYXN → PPi + IMP in the cytosol. IMP:pyrophosphate phosphoribosyltransferase (EC 2.4.2.8), no gene assigned.
- H2O + IMP → Phosphate + H+ + Inosine in the cytosol. Inosine 5'-monophosphate phosphohydrolase (EC 3.1.3.5, 3.1.3.5), no gene assigned.
- H2O + NAD + IMP ⇌ NADH + H+ + XMP in the cytosol. IMP:NAD+ oxidoreductase (EC 1.1.1.205), no gene assigned.
- H2O + ATP + L-Glutamine + XMP → PPi + AMP + L-Glutamate + H+ + GMP in the cytosol. Xanthosine-5'-phosphate:L-glutamine amido-ligase (AMP-forming) (EC 6.3.5.2), no gene assigned.
- ATP + GMP ⇌ ADP + GDP in the cytosol. ATP:(d)GMP phosphotransferase (EC 2.7.4.8), no gene assigned.
- H2O + GMP → Phosphate + H+ + Guanosine in the cytosol. Guanosine 5'-monophosphate phosphohydrolase (EC 3.1.3.5, 3.1.3.5), no gene assigned.
- Phosphate + H+ + Guanosine ⇌ Guanine + Ribose 1-phosphate in the cytosol. guanosine:orthophosphate ribosyltransferase (EC 2.4.2.1, 2.4.2.15), no gene assigned.
- H2O + XMP → Phosphate + H+ + Xanthosine in the cytosol. Xanthosine 5'-phosphate phosphohydrolase (EC 3.1.3.5, 3.1.3.5), no gene assigned.
- Phosphate + H+ + Deoxyinosine ⇌ HYXN + deoxyribose-1-phosphate in the cytosol. Deoxyinosine:orthophosphate ribosyltransferase (EC 2.4.2.1, 2.4.2.4), no gene assigned.
- H2O + GTP → PPi + GMP in the cytosol. Guanosine 5'-triphosphate pyrophosphohydrolase (EC 3.6.1.8, 3.6.1.19), no gene assigned.
- ATP + GTP → AMP + Guanosine 5'-triphosphate,3'-diphosphate in the cytosol. ATP:GTP 3'-pyrophosphotransferase (EC 2.7.6.5), no gene assigned.
- GDP + Phosphoenolpyruvate → Pyruvate + GTP in the cytosol. GTP:pyruvate O2-phosphotransferase (EC 2.7.1.40), no gene assigned.
- H2O + ITP → PPi + IMP in the cytosol. Inosine 5'-triphosphate pyrophosphohydrolase (EC 3.6.1.8, 3.6.1.19), no gene assigned.
- H2O + L-Glutamine + PRPP → PPi + L-Glutamate + 5-Phosphoribosylamine in the cytosol. 5-Phosphoribosylamine:pyrophosphate phosphoribosyltransferase (EC 2.4.2.14), no gene assigned.
- ATP + Glycine + 5-Phosphoribosylamine → ADP + Phosphate + H+ + GAR in the cytosol. 5-Phospho-D-ribosylamine:glycine ligase (ADP-forming) (EC 6.3.4.13), no gene assigned.
- Phosphoenolpyruvate + dGDP → Pyruvate + dGTP in the cytosol. dATP:pyruvate O2-phosphotransferase (EC 2.7.1.40), no gene assigned.
- H2O + dGTP → PPi + dGMP in the cytosol. 2'-Deoxyguanosine 5'-triphosphate pyrophosphohydrolase (EC 3.6.1.19), no gene assigned.
- H2O + dGMP → Phosphate + H+ + Deoxyguanosine in the cytosol. 2'-Deoxyguanosine 5'-monophosphate phosphohydrolase (EC 3.1.3.5, 3.1.3.5), no gene assigned.
- H+ + Deoxyguanosine + Triphosphate → H2O + dGTP in the cytosol. dGTP triphosphohydrolase (EC 3.1.5.1), no gene assigned.
- H2O + XTP → PPi + XMP in the cytosol. XTP pyrophosphohydrolase (EC 3.6.1.19), no gene assigned.
- H2O + dITP → PPi + dIMP in the cytosol. 2'-Deoxyinosine-5'-triphosphate pyrophosphohydrolase (EC 3.6.1.19), no gene assigned.
- H2O + ATP + L-Glutamine + N-Formyl-GAR → ADP + Phosphate + L-Glutamate + H+ + 5'-Phosphoribosylformylglycinamidine in the cytosol. 5'-Phosphoribosylformylglycinamide:L-glutamine amido-ligase (EC 6.3.5.3), no gene assigned.
- ATP + 5'-Phosphoribosylformylglycinamidine ⇌ ADP + Phosphate + H+ + AIR in the cytosol. 2-(Formamido)-N1-(5-phosphoribosyl)acetamidine cyclo-ligase (EC 6.3.3.1), no gene assigned.
- GTP + trdrd → H2O + dGTP + trdox in the cytosol. Ribonucleotide reductase: GTP (EC 1.17.4.2), no gene assigned.

Subsystem: Purine metabolism